One subsystem of 1263032.0 (lanl/friendlyNets), a genome-scale metabolic model of Firmicutes bacterium CAG:822: 3 reactions.
The model file names no subsystems; reactions are grouped by the subsystem or pathway that their identifiers have in BiGG, VMH, KEGG or MetaCyc, so a group may be only a fragment of its pathway.

1. RXN-9277, EC 1.14.13.-
   NADPH + O2 + H+ + 3-Octaprenyl-4-hydroxybenzoate -> 3,4-dihydroxy-5-all-trans-octaprenylbenzoate + H2O + NADP  (cytosol)

2. 3-octaprenyl-4,5-dihydroxybenzoate methyltransferase, EC 2.1.1.114
   S-Adenosyl-L-methionine + 3,4-dihydroxy-5-all-trans-octaprenylbenzoate -> S-Adenosyl-homocysteine + H+ + 3-(3,7,11,15,19,23-octamethyltetracosa-2,6,10,14,18,22-hexaenyl) -4-hydroxy-5-methoxy-benzoic acid  (cytosol)

3. RXN-9283, EC 4.1.1.-
   3-(3,7,11,15,19,23-octamethyltetracosa-2,6,10,14,18,22-hexaenyl) -4-hydroxy-5-methoxy-benzoic acid + H+ -> CO2 + 2-Octaprenyl-6-methoxyphenol  (cytosol)

Subsystem: ubiquinol-8 biosynthesis (eukaryotic)